Purine metabolism in Methanosphaera stadtmanae (metagenomic species pangenome msp_1311)
Subsystem of Gut microbiome atlas model msp_1311, a genome-scale metabolic model of Methanosphaera stadtmanae (metagenomic species pangenome msp_1311). It holds 39 reactions.
The model file names no subsystems; reactions are grouped by the subsystem or pathway that their identifiers have in BiGG, VMH, KEGG or MetaCyc, so a group may be only a fragment of its pathway.

1. ATP phosphohydrolase (protein-secreting), EC 3.6.1.3, 3.6.1.5, 3.6.1.8, 3.6.1.15, 3.6.3.1, 3.6.3.2, 3.6.3.3, 3.6.3.4, 3.6.3.5, 3.6.3.6, 3.6.3.7, 3.6.3.8, 3.6.3.9, 3.6.3.10, 3.6.3.11, 3.6.3.12, 3.6.3.14, 3.6.3.15, 3.6.3.16, 3.6.3.17, 3.6.3.18, 3.6.3.19, 3.6.3.20, 3.6.3.21, 3.6.3.22, 3.6.3.23, 3.6.3.24, 3.6.3.25, 3.6.3.26, 3.6.3.27, 3.6.3.28, 3.6.3.29, 3.6.3.30, 3.6.3.31, 3.6.3.32, 3.6.3.33, 3.6.3.34, 3.6.3.35, 3.6.3.36, 3.6.3.37, 3.6.3.38, 3.6.3.39, 3.6.3.40, 3.6.3.41, 3.6.3.42, 3.6.3.43, 3.6.3.44, 3.6.3.46, 3.6.3.47, 3.6.3.48, 3.6.3.49, 3.6.3.50, 3.6.3.51, 3.6.3.52, 3.6.3.53, 3.6.4.1, 3.6.4.2, 3.6.4.3, 3.6.4.4, 3.6.4.5, 3.6.4.6, 3.6.4.7, 3.6.4.8, 3.6.4.9, 3.6.4.10, 3.6.4.11, 3.6.1.-
   H2O + ATP => ADP + Phosphate + H+  (cytosol)

2. ATP:carbamate phosphotransferase, EC 2.7.2.2
   ATP + CO2 + NH3 <=> ADP + H+ + Carbamoylphosphate  (cytosol)

3. Adenosine 5'-monophosphate phosphohydrolase, EC 3.1.3.5, 3.1.3.5
   H2O + AMP => Phosphate + H+ + Adenosine  (cytosol)

4. ATP:adenosine 5'-phosphotransferase, EC 2.7.1.20, 2.7.1.74
   ATP + Adenosine => ADP + AMP  (cytosol)

5. AMP:pyrophosphate phosphoribosyltransferase, EC 2.4.2.7, 2.4.2.8
   PRPP + Adenine => PPi + AMP  (cytosol)

6. Adenosine 3',5'-phosphate 5'-nucleotidohydrolase, EC 3.1.4.17
   H2O + cAMP => AMP  (cytosol)

7. ATP:nucleoside-diphosphate phosphatransferase, EC 2.7.4.6
   ATP + GDP <=> ADP + GTP  (cytosol)

8. ATP:nucleoside-diphosphate phosphatransferase, EC 2.7.4.6
   ATP + NDP <=> ADP + NTP  (cytosol)

9. GTP:pyruvate O2-phosphotransferase, EC 2.7.1.40
   GDP + Phosphoenolpyruvate => Pyruvate + GTP  (cytosol)

10. ATP:nucleoside-diphosphate phosphatransferase, EC 2.7.4.6
   ATP + IDP <=> ADP + ITP  (cytosol)

11. 5-Phosphoribosylamine:pyrophosphate phosphoribosyltransferase, EC 2.4.2.14
   H2O + L-Glutamine + PRPP => PPi + L-Glutamate + 5-Phosphoribosylamine  (cytosol)

12. 5-Phospho-D-ribosylamine:glycine ligase (ADP-forming), EC 6.3.4.13
   ATP + Glycine + 5-Phosphoribosylamine => ADP + Phosphate + H+ + GAR  (cytosol)

13. Inosine 5'-monophosphate phosphohydrolase, EC 3.1.3.5, 3.1.3.5
   H2O + IMP => Phosphate + H+ + Inosine  (cytosol)

14. IMP 1,2-hydrolase (decyclizing), EC 3.5.4.10
   H2O + IMP <=> FAICAR  (cytosol)

15. IMP:NAD+ oxidoreductase, EC 1.1.1.205
   H2O + NAD + IMP <=> NADH + H+ + XMP  (cytosol)

16. Xanthosine-5'-phosphate:ammonia ligase (AMP-forming), EC 6.3.4.1, 6.3.5.2
   ATP + NH3 + XMP <=> PPi + AMP + H+ + GMP  (cytosol)

17. Guanosine 5'-monophosphate phosphohydrolase, EC 3.1.3.5, 3.1.3.5
   H2O + GMP => Phosphate + H+ + Guanosine  (cytosol)

18. Xanthosine-5'-phosphate:L-glutamine amido-ligase (AMP-forming), EC 6.3.5.2
   H2O + ATP + L-Glutamine + XMP => PPi + AMP + L-Glutamate + H+ + GMP  (cytosol)

19. Xanthosine 5'-phosphate phosphohydrolase, EC 3.1.3.5, 3.1.3.5
   H2O + XMP => Phosphate + H+ + Xanthosine  (cytosol)

20. IMP:L-aspartate ligase (GDP-forming), EC 6.3.4.4
   GTP + L-Aspartate + IMP <=> Phosphate + GDP + 2 H+ + Adenylosuccinate  (cytosol)

21. N6-(1,2-Dicarboxyethyl)AMP AMP-lyase, EC 4.3.2.2
   Adenylosuccinate <=> AMP + Fumarate  (cytosol)

22. 1-(5'-Phosphoribosyl)-5-amino-4-(N-succinocarboxamide)-imidazole, EC 4.3.2.2
   SAICAR <=> Fumarate + AICAR  (cytosol)

23. 5-formaminoimidazole-4-carboxamide-1-beta-D-ribofuranosyl, EC 6.3.4.-
   ATP + Formate + AICAR => ADP + Phosphate + FAICAR  (cytosol)

24. GMP:pyrophosphate phosphoribosyltransferase, EC 2.4.2.7, 2.4.2.8, 2.4.2.22
   PRPP + Guanine => PPi + GMP  (cytosol)

25. Adenine aminohydrolase, EC 3.5.4.2
   H2O + H+ + Adenine => NH3 + HYXN  (cytosol)

26. Guanine aminohydrolase, EC 3.5.4.3
   H2O + H+ + Guanine => NH3 + XAN  (cytosol)

27. ATP:nucleoside-diphosphate phosphatransferase, EC 2.7.4.6
   ATP + dGDP <=> ADP + dGTP  (cytosol)

28. dATP:pyruvate O2-phosphotransferase, EC 2.7.1.40
   Phosphoenolpyruvate + dGDP => Pyruvate + dGTP  (cytosol)

29. 2'-Deoxyguanosine 5'-monophosphate phosphohydrolase, EC 3.1.3.5, 3.1.3.5
   H2O + dGMP => Phosphate + H+ + Deoxyguanosine  (cytosol)

30. Allantoate amidinohydrolase, EC 3.5.3.4
   Urea + Ureidoglycolate => H2O + Allantoate  (cytosol)

31. allantoate amidinohydrolase (decarboxylating), EC 3.5.3.9
   H2O + 2 H+ + Allantoate => CO2 + NH3 + Ureidoglycine  (cytosol)

32. Guanosine 3'-diphosphate 5'-triphosphate 5'-phosphohydrolase, EC 3.6.1.11, 3.6.1.40
   H2O + Guanosine 5'-triphosphate,3'-diphosphate => Phosphate + H+ + Guanosine 3',5'-bis(diphosphate)  (cytosol)

33. ATP:nucleoside-diphosphate phosphatransferase, EC 2.7.4.6
   ATP + dIDP <=> ADP + dITP  (cytosol)

34. 1-(5'-Phosphoribosyl)-5-amino-4-imidazolecarboxamide:pyrophosphate, EC 2.4.2.7
   PRPP + 5-Amino-4-imidazolecarboxyamide => PPi + AICAR  (cytosol)

35. 5'-Phosphoribosylformylglycinamide:L-glutamine amido-ligase, EC 6.3.5.3
   H2O + ATP + L-Glutamine + N-Formyl-GAR => ADP + Phosphate + L-Glutamate + H+ + 5'-Phosphoribosylformylglycinamidine  (cytosol)

36. 2-(Formamido)-N1-(5-phosphoribosyl)acetamidine cyclo-ligase, EC 6.3.3.1
   ATP + 5'-Phosphoribosylformylglycinamidine <=> ADP + Phosphate + H+ + AIR  (cytosol)

37. 1-(5-Phosphoribosyl)-5-amino-4-carboxyimidazole:L-aspartate ligase, EC 6.3.2.6
   ATP + L-Aspartate + 5'-Phosphoribosyl-4-carboxy-5-aminoimidazole => ADP + Phosphate + 2 H+ + SAICAR  (cytosol)

38. 5-carboxyamino-1-(5-phospho-D-ribosyl)imidazole carboxymutase, EC 5.4.99.18
   5'-Phosphoribosyl-4-carboxy-5-aminoimidazole => H+ + 5-phosphoribosyl-5-carboxyaminoimidazole  (cytosol)

39. Ribonucleotide reductase: GTP, EC 1.17.4.2
   GTP + trdrd => H2O + dGTP + trdox  (cytosol)